37734.92 (emmamglass/PATHGENN): Reactions with no subsystem
Organism: Enterococcus casseliflavus
97 reactions and 145 genes.
Gene identifiers with a prefix, such as mro:MROS_1678, appear to be sequence matches in KEGG and can belong to other species.

1. ATP:N-acetyl-D-glucosamine 1-phosphotransferase, EC 2.7.1.162
   N-Acetyl-beta-D-glucosamine + ATP <=> 2-acetamido-2-deoxy-1-O-phosphonato-alpha-D-glucopyranose + ADP + H+  (cytosol)
   Genes: mro:MROS_1678 or metg:HT051_00430

2. N-Acetylmuramoyl-Ala amidohydrolase, EC 3.5.1.28
   N-Acetylmuramoyl-Ala + H2O <=> N-Acetyl-D-muramoate + L-Alanine  (cytosol)
   Genes: roc:HF520_02550 or ega:AL523_14825 or cdj:BFC22_03470 or btf:YBT020_15410 or got:AXE85_03085 or stc:str2006 or ssr:SALIVB_1124

3. Protein biosynthesis
   0.5 L-Alanine + 0.25 L-Arginine + 0.5 L-Asparagine + 0.5 L-Aspartate + 0.05 L-Cysteine + 0.25 L-Glutamine + 0.5 L-Glutamate + 0.5 Glycine + 0.05 L-Histidine + 0.5 L-Isoleucine + 0.5 L-Leucine + 0.5 L-Lysine + 0.25 L-Methionine + 0.5 L-Phenylalanine + 0.25 L-Proline + 0.5 L-Serine + 0.5 L-Threonine + 0.05 L-Tryptophan + 0.25 L-Tyrosine + 0.5 L-Valine + H2O + 20 ATP => Protein biosynthesis + 20 ADP + 20 Phosphate  (cytosol)

4. Biomass Reaction
   0.4 Protein biosynthesis + 0.15 RNA transcription + 0.05 DNA replication + 0.05 Lipid + 0.2 Cell Wall polymer + 0.2 Cofactor Pool + 20 H2O + 20 ATP => Biomass + 20 ADP + 20 Phosphate  (cytosol)

5. dTDPglucose 4-epimerase, EC 5.1.3.2
   dTDPglucose <=> dTDP-galactose  (cytosol)
   Genes: ecas:ECBG_01857

6. 4-(phosphonooxy)threonine:NAD oxidoreductase, EC 1.1.1.262
   NAD + 4-(Phosphonooxy)-threonine => NADH + CO2 + 3-Amino-2-oxopropyl phosphate  (cytosol)
   Genes: rhj:HZY79_12550

7. O3-Acetyl-L-serine acetate-lyase (adding hydrogen sulfide), EC 2.5.1.47, 2.5.1.49
   H2S2O3 + O-Acetyl-L-serine + trdrd <=> trdox + Acetate + H+ + Sulfite + L-Cysteine  (cytosol)
   Genes: tpi:TREPR_0229 or ecas:ECBG_00809 or ega:AL523_13295 or ecas:ECBG_02162 or clt:CM240_1282

8. Citrate Oxaloacetate-Lyase (Forming Acetate From The Pro-S Carboxymethyl Group Of Citrate), EC 4.1.3.6
   Citrate <=> Acetate + Oxaloacetate  (cytosol)
   Genes: ecas:ECBG_03039 or ecas:ECBG_03041 or ecas:ECBG_03040

9. Acetate:citrate-(pro-3S)-lyase(thiol-form) ligase (AMP-forming), EC 6.2.1.22
   Citrate (pro-3S)-lyase (thiol form) + ATP + Acetate <=> Citrate (pro-3S)-lyase (acetyl form) + PPi + AMP + H+  (cytosol)
   Genes: ega:AL523_04180

10. acetate:[acyl-carrier-protein] ligase (AMP-forming), EC 6.2.1.35
   ATP + Acetate + ACP => PPi + AMP + H+ + Acetyl-ACP  (cytosol)

11. Hydrogen Sulfide Nadp Oxidoreductase
   3 H2O + NADP + H2S <=> NADPH + 5 H+ + Sulfite  (cytosol)
   Genes: rpc:RPC_0660 or git:C6V83_07625

12. O-Succinylhomoserine (Thiol)-Lyase, EC 2.5.1.48
   L-Cysteine + O-Succinyl-L-homoserine => Cystathionine + Succinate + H+  (cytosol)
   Genes: ecas:ECBG_00409

13. thiazole phosphate synthesis
   ATP + L-Tyrosine + L-Cysteine + 1-deoxy-D-xylulose5-phosphate => 4-Methyl-5--2-phosphoethyl-thiazole + 4-Hydroxy-benzylalcohol + H2O + CO2 + PPi + AMP + L-Alanine + 2 H+  (cytosol)

14. 4-hydroxy-benzyl-alcohol dehydrogenase
   4-Hydroxy-benzylalcohol + NAD => p-Hydroxybenzaldehyde + NADH + H+  (cytosol)

15. ATP:adenylylsulfate 3'-phosphotransferase, EC 2.7.1.25
   Adenylylselenate + ATP <=> 3'-Phosphoadenylylselenate + ADP + H+  (cytosol)
   Genes: gur:Gura_3828 or ksc:CD178_02331 or pmob:HG718_01310 or fer:FNB15_04195 or bsym:CIT39_26695

16. R05617_c
   14 Farnesylfarnesylgeraniol + 37 1-4-Dihydroxy-2-naphthoate <=> 27 CO2 + 14 PPi + 135 H+ + 47 2dmmq7  (cytosol)
   Genes: ega:AL523_05450 or ega:AL523_04580

17. 6-Phospho-Beta-D-Glucosyl-(1->4)-D-Glucose 6-Phosphoglucohydrolase, EC 3.2.1.86
   cellobiose 6-phoshate + H2O <=> beta-D-Glucose + beta-D-Glucose 6-phosphate  (cytosol)
   Genes: sof:NCTC11214_02786 or ecas:ECBG_00181 or ecas:ECBG_02607 or ega:AL523_09740 or ecas:ECBG_00180 or ess:ATZ33_11005 or ecas:ECBG_02450 or ecas:ECBG_01291 or ecas:ECBG_01302 or ecas:ECBG_00555 or ecas:ECBG_01207 or ecas:ECBG_04215 or ega:AL523_05815 or ega:AL523_15490 or ega:AL523_09065 or ecas:ECBG_00383 or ega:AL523_04000 or ega:AL523_14975 or ecas:ECBG_00699 or ecas:ECBG_00450

18. R08125, EC 3.5.-.-
   Fructoselysine 6-phosphate + H2O <=> D-Lysine + beta-D-Glucose 6-phosphate  (cytosol)
   Genes: alf:CFBP5473_24040

19. Monocarboxylic acid amide amidohydrolase, EC 3.5.1.4
   Monocarboxylic acid amide + H2O <=> NH3 + Carboxylic acid  (cytosol)
   Genes: fbt:D770_25305 or lagg:B0E33_10030 or vei:Veis_0353 or ecas:ECBG_02729

20. Pled, EC 2.7.7.65
   2 GTP <=> 2 PPi + 2 H+ + cdiGMP  (cytosol)
   Genes: nap:C3L23_05350 or metm:MSMTP_1866 or mhor:MSHOH_2111 or caby:Cabys_1654 or mgm:Mmc1_2943 or cpaf:C6V80_04745 or eaa:I862_02625 or pmat:BBI11_16070 or jeo:JMA_34540 or ren:EF513_01335 or oan:Oant_3654 or brw:GOP56_08965 or kst:KSMBR1_1896 or dea:FPZ08_05850 or cyj:Cyan7822_4020

21. Phosphodiesterase (Misleading), EC 3.1.4.52
   cdiGMP + H2O <=> 5'-Phosphoguanylyl(3'->5')guanosine + H+  (cytosol)
   Genes: lew:DAI21_21145 or salh:HMF8227_02526 or bsan:CHH28_07175 or vha:VIBHAR_06170 or sks:FCN78_13890

22. Dihydrolipoamide Dehydrogenase, EC 1.8.1.4
   Dihydrolipoamide + NAD <=> Lipoamide + NADH + H+  (cytosol)
   Genes: ecas:ECBG_02161

23. PYRUVATEDECARB-RXN, EC 1.2.4.1
   Pyruvate + H+ + Lipoamide => S-Acetyldihydrolipoamide + CO2  (cytosol)
   Genes: ecas:ECBG_02159 or ecas:ECBG_02158

24. 3-Methyl-2-Oxobutanoate:Lipoamide Oxidoreductase(Decarboxylating And Acceptor-2-Methylpropanoylating), EC 1.2.4.4
   H+ + 3-Methyl-2-oxobutanoate + Lipoamide => S-(2-Methylpropionyl)-dihydrolipoamide + CO2  (cytosol)
   Genes: phm:PSMK_10410

25. 2-oxoisovalerate dehydrogenase, putative / 3-methyl-2-oxobutanoate dehydrogenase, putative / branched-chain alpha-keto acid dehydrogenase E1 alpha subunit, putative, EC 1.2.4.4
   2-Oxo-3-methylvalerate + H+ + Lipoamide <=> S-(2-Methylbutanoyl)-dihydrolipoamide + CO2  (cytosol)
   Genes: phm:PSMK_10410

26. 2-dehydro-L-idonate:NADP+ 5-oxidoreductase, EC 1.1.1.274
   2-Dehydro-D-galactonate + NADP <=> 2,5-diketo-D-gluconate + NADPH + H+  (cytosol)
   Genes: glj:GKIL_2589 or halr:EFA46_003105 or wcf:C6P13_01840 or gor:KTR9_4584 or sgr:SGR_508 or sqz:FQU76_28670 or ega:AL523_03940

27. Cyanoglycoside glucohydrolase, EC 3.2.1.21
   Cyanoglycoside + H2O <=> Cyanohydrin + D-Glucose  (cytosol)
   Genes: ega:AL523_11580 or noa:BKM31_32915 or now:GBF35_11770 or ecas:ECBG_01478

28. B-Galactosidase, EC 3.2.1.108, 3.2.1.23
   Galactose + D-Glucose => LACT + H2O  (cytosol)
   Genes: alus:STSP2_02529 or grc:GI584_08315 or fmg:HYN48_03960 or lrs:PX52LOC_03356

29. (S)-2-Acetolactate pyruvate-lyase (carboxylating), EC 2.2.1.6
   2-Hydroxyethyl-ThPP + Pyruvate <=> (2S)-2-hydroxy-2-methyl-3-oxobutanoate + TPP  (cytosol)
   Genes: efl:EF62_1657 or ecas:ECBG_01827 or ega:AL523_05965 or ecas:ECBG_01826

30. (S)-2-Aceto-2-hydroxybutanoate pyruvate-lyase (carboxylating), EC 2.2.1.6
   2-Oxobutyrate + 2-Hydroxyethyl-ThPP <=> 2-Aceto-2-hydroxybutanoate + TPP  (cytosol)
   Genes: efl:EF62_1657 or ecas:ECBG_01827 or ega:AL523_05965 or ecas:ECBG_01826

31. 2-Acetolactate pyruvate-lyase (carboxylating), EC 2.2.1.6
   Pyruvate + 2-Hydroxyethyl-ThPP <=> TPP + ALCTT  (cytosol)
   Genes: efl:EF62_1657 or ecas:ECBG_01827 or ega:AL523_05965 or ecas:ECBG_01826

32. Fructokinase, EC 2.7.1.1, 2.7.1.4
   ATP + D-Fructose <=> ADP + H+ + D-fructose-6-phosphate  (cytosol)
   Genes: ega:AL523_02160 or ecas:ECBG_00382

33. Farnesyl-Diphosphate:Farnesyl-Diphosphate Farnesyltransferase (4,4'-Diapophytoene Forming), EC 2.5.1.96
   2 Farnesyldiphosphate => Dehydrosqualene + 2 PPi + 2 H+  (cytosol)
   Genes: ecas:ECBG_00592

34. Cytochrome C Oxidase, EC 1.7.2.1, 1.9.3.1
   4 Cytochrome c2+ + O2 + 4 H+ <=> 4 Cytochrome c3+ + 2 H2O  (cytosol)
   Genes: hhy:Halhy_4875

35. 3'(2'),5'-BISPHOSPHATE-NUCLEOTIDASE-RXN, EC 3.1.3.7
   Adenosine 3-5-bisphosphate + H2O => Phosphate + AMP  (cytosol)
   Genes: ega:AL523_01690 or dat:HRM2_10850 or apoc:APORC_0278 or pdh:B9T62_09705 or sesp:BN6_69790

36. tRNA-guanine:queuine tRNA-ribosyltransferase, EC 2.4.2.29
   Base Q + tRNA guanine <=> tRNA queuine + Guanine  (cytosol)
   Genes: ega:AL523_07460 or psf:PSE_3210

37. CTP:tRNA cytidylyltransferase, EC 2.7.7.72
   CTP + tRNA with a 3' cytidine <=> tRNA with a 3' CC + PPi + H+  (cytosol)
   Genes: lai:LAC30SC_04890 or ega:AL523_10300 or jda:BW727_100661 or naz:Aazo_4294

38. ATP:tRNA adenylyltransferase, EC 2.7.7.72
   tRNA with a 3' CC + ATP <=> tRNA with a 3' CCA end + PPi + H+  (cytosol)
   Genes: lai:LAC30SC_04890 or ega:AL523_10300 or jda:BW727_100661 or naz:Aazo_4294

39. ferreirin:NADP+ oxidoreductase, EC 1.3.1.45
   Dehydroferreirin + NADPH + 2 H+ <=> Ferreirin + NADP  (cytosol)
   Genes: bcoh:BC6307_09560

40. Acylphosphatase, EC 3.6.1.7
   H2O + 1,3-Bisphospho-D-glycerate => Phosphate + H+ + 3-Phosphoglycerate  (cytosol)
   Genes: ega:AL523_10515

41. Aconitate Hydratase, Glyoxysome, EC 4.2.1.3
   Citrate <=> Isocitrate  (cytosol)
   Genes: ecas:ECBG_01452

42. Glucose 6-Phosphate Dehydrogenase (G6P-A), EC 1.1.1.49
   NADP + 6-O-phosphonato-alpha-D-glucopyranose <=> NADPH + H+ + 6-phospho-D-glucono-1-5-lactone  (cytosol)
   Genes: ecas:ECBG_02853

43. Atp:L-Selenomethione S-Adenosyltransferase, EC 2.5.1.6
   Selenomethionine + H2O + ATP <=> Se-Adenosylselenomethionine + Phosphate + PPi + H+  (cytosol)
   Genes: ecas:ECBG_02256

44. acetyl-CoA:phosphinothricin N-acetyltransferase, EC 2.3.1.183
   L-2-Amino-4-(hydroxymethylphosphinyl)butanoate + Acetyl-CoA <=> N-Acetylphinothricin + CoA + H+  (cytosol)
   Genes: mmw:Mmwyl1_0493

45. Methanol Hydrogen Peroxide Oxidoreductase, EC 1.11.1.21, 1.11.1.6, 1.11.1.7
   Methanol + H2O2 => Formaldehyde + 2 H2O  (cytosol)
   Genes: rsa:RSal33209_0845

46. Melibiose Galactohydrolase (Glc-A)
   H2O + Melibiose <=> Galactose + ALPHA-D-GLUCOSE  (cytosol)
   Genes: ecas:ECBG_01578 or ecas:ECBG_00456 or ecas:ECBG_00361

47. Udp-Glucose:1,2-Diacyl-3-O-(Alpha-D-Glucopyranosyl)-Sn-Glycerol (1->2) Glucosyltransferase, EC 2.4.1.208
   1,2-Diacyl-3-O-(alpha-D-glucopyranosyl)-sn-glycerol + UDP-glucose <=> Glcalpha1->2Glcalpha1->3acyl2Gro + UDP  (cytosol)
   Genes: ega:AL523_14730

48. Purine-Nucleoside:Phosphate Ribosyltransferase, EC 2.4.2.1
   Purine + Ribose 1-phosphate => Nebularine + Phosphate  (cytosol)
   Genes: ega:AL523_06320 or ecas:ECBG_01373

49. rxn03282, EC 1.1.1.1
   5beta-Cholestane-3alpha,7alpha,26-triol + NAD <=> 3alpha,7alpha-Dihydroxy-5beta-cholestan-26-al + NADH + H+  (cytosol)
   Genes: bpe:BP0777 or reh:H16_B1699 or nzo:SAMEA4504057_0298

50. NADH:(quinone-acceptor) oxidoreductase, EC 1.6.5.2
   Vitamin K + NADH + H+ <=> Reduced Vitamin K + NAD  (cytosol)
   Genes: csb:CLSA_c33590

51. Os03g0599800 protein, EC 5.4.99.30
   UDP-L-arabinofuranose <=> UDP-L-arabinose  (cytosol)
   Genes: ega:AL523_00455

52. Histidinol dehydrogenase, EC 1.1.1.23
   H2O + 2 NAD + L-Histidinol <=> 2 NADH + 3 H+ + L-Histidine  (cytosol)
   Genes: ega:AL523_08700

53. [enzyme]-S-sulfanylcysteine:tRNA-uridine sulfurtransferase(ATP-hydrolysing), EC 2.8.1.4
   tRNA uridine + C15812 + ATP <=> tRNA containing s2U + C15811 + PPi + AMP  (cytosol)
   Genes: ega:AL523_07155

54. R05659
   2-Inosose => D-2,3-Diketo 4-deoxy-epi-inositol + H2O  (cytosol)
   Genes: rlt:Rleg2_4781

55. Alpha-Amylase, Amy3, Putative / 1,4-Alpha-D-Glucan Glucanohydrolase, Putative, EC 3.2.1.1
   Starch <=> Dextrin  (cytosol)
   Genes: ecas:ECBG_00844

56. glutathione-disulfide reductase, EC 1.8.1.7
   NADH + H+ + Oxidized glutathione <=> NAD + 2 GSH  (cytosol)
   Genes: ega:AL523_13815 or ecas:ECBG_02998

57. Reduced-Riboflavin:Nad+ Oxidoreductase, EC 1.5.1.30, 1.5.1.41
   NADH + 2 H+ + Riboflavin <=> Reduced riboflavin + NAD  (cytosol)
   Genes: lje:BUE77_07795

58. Fadh2:Nad+ Oxidoreductase, EC 1.5.1.37
   NADH + FAD + H+ <=> FADH2 + NAD  (cytosol)
   Genes: lje:BUE77_07795

59. 1.3.1.10-RXN, EC 1.3.1.104, 1.3.1.39
   Acyl-[acyl-carrier protein] + NADP <=> trans-2,3-Dehydroacyl-[acyl-carrier protein] + NADPH + H+  (cytosol)
   Genes: ecas:ECBG_01055

60. Zeta Carotene Hydrogen Donor Oxygen Oxidoreductase
   Neurosporene + H2 => zeta-Carotene  (cytosol)
   Genes: ega:AL523_15520

61. Acetaldehyde oxime hydro-lyase, EC 4.99.1.5
   Aldoxime <=> R-CN + H2O  (cytosol)
   Genes: noh:G5V57_16060

62. Glycodeoxycholate amidohydrolase, EC 3.5.1.24
   Glycodeoxycholate + H2O <=> Deoxycholate + Glycine  (cytosol)
   Genes: ega:AL523_11285

63. Taurodeoxycholate amidohydrolase, EC 3.5.1.24
   Taurodeoxycholate + H2O <=> Taurine + Deoxycholate  (cytosol)
   Genes: ega:AL523_11285

64. glycerol-3-phosphate acyltransferase (C14:0), EC 2.3.1.15
   Glycerol-3-phosphate + Myristoyl-ACP => 1-tetradecanoyl-sn-glycerol 3-phosphate + ACP  (cytosol)

65. 1-tetradecanoyl-sn-glycerol 3-phosphate O-acyltransferase (n-C14:0), EC 2.3.1.51
   1-tetradecanoyl-sn-glycerol 3-phosphate + H+ + Myristoyl-ACP => 1,2-ditetradecanoyl-sn-glycerol 3-phosphate + ACP  (cytosol)

66. CDP-diacylglycerol synthetase (n-C14:0), EC 2.7.7.41
   1,2-ditetradecanoyl-sn-glycerol 3-phosphate + CTP => CDP-1,2-ditetradecanoylglycerol + PPi + H+  (cytosol)

67. Phosphatidylglycerol synthase (n-C14:0), EC 2.7.8.5
   Glycerol-3-phosphate + CDP-1,2-ditetradecanoylglycerol => Phosphatidylglycerophosphate ditetradecanoyl + CMP  (cytosol)

68. Lipid composition
   0.005 Phosphatidylglycerophosphate dihexadecanoyl + 0.005 Phosphatidylglycerol dioctadecanoyl + 0.005 Diglucosyl-1,2 dipalmitoylglycerol + 0.005 Diglucosyl-1,2 dimyristoylglycerol + 0.005 Monoglucosyl-1,2 dimyristoylglycerol + 0.005 Phosphatidylglycerophosphate ditetradecanoyl + 0.005 Monoglucosyl-1,2 dipalmitoylglycerol => Lipid  (cytosol)

69. Phosphatidate phosphatase (n-C14:0), EC 3.1.3.4
   H2O + 1,2-ditetradecanoyl-sn-glycerol 3-phosphate => 1,2-Diacyl-sn-glycerol ditetradecanoyl + Phosphate + H+  (cytosol)

70. myristoyl-UDP-glucosyltransferase (monoglucosyl)
   UDP-glucose + 1,2-Diacyl-sn-glycerol ditetradecanoyl => UDP + Monoglucosyl-1,2 dimyristoylglycerol  (cytosol)

71. myristoyl-UDP-glucosyltransferase (diglucosyl)
   UDP-glucose + Monoglucosyl-1,2 dimyristoylglycerol => UDP + Diglucosyl-1,2 dimyristoylglycerol  (cytosol)

72. Teichoic acid biosynthesis
   N-Acetyl-beta-D-mannosaminyl-1,4-N-acetyl-D- glucosaminyldiphosphoundecaprenol + CDPglycerol => Teichoic acid + CMP  (cytosol)

73. Gram positive cell wall biosynthesis
   1.5 generic peptidoglycan (mass) + 0.05 Teichoic acid => Cell Wall polymer  (cytosol)

74. Hydrogen selenide:NADP+ oxidoreductase, EC 1.8.1.2
   3 H2O + 3 NADPH + Selenide => 3 NADP + 10 H+ + Selenite  (cytosol)

75. 4-Hydroxybenzoate 3-Monooxygenase [Nad(P)H], EC 1.14.13.33
   NADH-P-OR-NOP + O2 + H+ + 4-Hydroxybenzoate => Protocatechuate + NAD(P)+ + H2O  (cytosol)

76. Glycerol-3-Phosphate: Acyl-Coa Acyltransferase (16:0), EC 2.3.1.15
   H+ + Glycerol-3-phosphate + Palmitoyl-CoA => CoA + 1-hexadecanoyl-sn-glycerol 3-phosphate  (cytosol)

77. palmitoyl-1-acylglycerol-3-phosphate O-acyltransferase, EC 2.3.1.51
   1-hexadecanoyl-sn-glycerol 3-phosphate + Palmitoyl-CoA => CoA + 1,2-dihexadecanoyl-sn-glycerol 3-phosphate  (cytosol)

78. CDP-diacylglycerol synthetase (n-C16:0), EC 2.7.7.41
   1,2-dihexadecanoyl-sn-glycerol 3-phosphate + CTP => CDP-1,2-dihexadecanoylglycerol + PPi + H+  (cytosol)

79. Phosphatidylglycerol synthase (n-C16:0), EC 2.7.8.5
   Glycerol-3-phosphate + CDP-1,2-dihexadecanoylglycerol => CMP + Phosphatidylglycerophosphate dihexadecanoyl  (cytosol)

80. Phosphatidate phosphatase (n-C16:0), EC 3.1.3.4
   H2O + 1,2-dihexadecanoyl-sn-glycerol 3-phosphate => Phosphate + H+ + 1,2-Diacyl-sn-glycerol dihexadecanoyl  (cytosol)

81. palmitoyl-UDP-glucosyltransferase (monoglucosyl)
   1,2-Diacyl-sn-glycerol dihexadecanoyl + UDP-glucose => Monoglucosyl-1,2 dipalmitoylglycerol + UDP  (cytosol)

82. palmitoyl-UDP-glucosyltransferase (diglucosyl)
   UDP-glucose + Monoglucosyl-1,2 dipalmitoylglycerol => UDP + Diglucosyl-1,2 dipalmitoylglycerol  (cytosol)

83. Peptidoglycan synthesis
   Undecaprenyl-diphospho-N-acetylmuramoyl-(N-acetylglucosamine)-L-alanyl-gamma-D-glutamyl-L-lysyl-D-alanyl-D-alanine + Undecaprenyl-diphospho-N-acetylmuramoyl--N-acetylglucosamine-L-ala-D-glu-meso-2-6-diaminopimeloyl-D-ala-D-ala + 4 ATP + H2O => generic peptidoglycan (mass) + Bactoprenyl diphosphate + 0.5 D-Alanine + 4 ADP + 4 Phosphate  (cytosol)

84. 4-amino-2-methyl-5-phosphomethylpyrimidine synthetase
   H2O + AIR => 2 Formate + 4 H+ + 4-Amino-5-phosphomethyl-2-methylpyrimidine  (cytosol)

85. Cofactor Pool
   0.005 Mn2+ + 0.005 BIOT + 0.005 PAN + 0.005 Pyridoxol + 0.005 Folate + 0.005 Nicotinamide + 0.005 ABEE + 0.005 Riboflavin + 0.005 Thiamin + 0.005 Co2+ + 0.005 Mg + 0.005 Na+ + 0.005 Ca2+ + 0.005 Fe2+ + 0.005 K+ + 0.005 Cl- + 0.005 Acetyl-CoA + 0.0005 CoA + 0.0005 FAD + 0.005 NAD + 0.005 NADH + 0.005 NADP + 0.005 NADPH + 0.005 ATP + 0.005 ADP + 0.5 Phosphate + 0.005 PPi + 0.005 GTP + 0.005 GDP => Cofactor Pool  (cytosol)

86. RNA transcription
   0.5 CTP + 0.5 UTP + 2 ATP + 0.5 GTP + H2O => RNA transcription + 2 ADP + 2 Phosphate + PPi  (cytosol)

87. DNA replication
   dATP + 0.5 dCTP + TTP + 0.5 dGTP + 4 ATP + H2O => DNA replication + 4 ADP + 4 Phosphate + PPi  (cytosol)

88. Fatty Acid Biosynthesis (N-C18:0)
   16 NADPH + 15 H+ + Acetoacetyl-ACP + 7 Malonyl-acyl-carrierprotein- => 8 H2O + 16 NADP + 7 CO2 + 7 ACP + Octadecanoyl-ACP  (cytosol)

89. 1-octadecanoyl-sn-glycerol 3-phosphate O-acyltransferase (n-C18:0), EC 2.3.1.51
   1-octadecanoyl-sn-glycerol 3-phosphate + Octadecanoyl-ACP + 2 H+ => 1,2-dioctadecanoyl-sn-glycerol 3-phosphate + ACP  (cytosol)

90. CDP-diacylglycerol synthetase (n-C18:0), EC 2.7.7.41
   1,2-dioctadecanoyl-sn-glycerol 3-phosphate + CTP => CDP-1,2-dioctadecanoylglycerol + PPi + H+  (cytosol)

91. Phosphatidylglycerol synthase (n-C18:0), EC 2.7.8.5
   Glycerol-3-phosphate + CDP-1,2-dioctadecanoylglycerol => Phosphatidylglycerophosphate dioctadecanoyl + CMP  (cytosol)

92. phosphatidylglycerol phosphate phosphatase (n-C18:0), EC 3.1.3.27
   H2O + Phosphatidylglycerophosphate dioctadecanoyl => Phosphate + H+ + Phosphatidylglycerol dioctadecanoyl  (cytosol)

93. glycerol-3-phosphate acyltransferase (C18:0), EC 2.3.1.15
   H+ + Glycerol-3-phosphate + Octadecanoyl-ACP => ACP + 1-octadecanoyl-sn-glycerol 3-phosphate  (cytosol)

94. Acetyl-Coa Carboxylase (Biotin-Dependent), EC 6.4.1.2
   Carboxybiotin-carboxyl-carrier protein + Acetyl-CoA <=> Malonyl-CoA + Holo-[carboxylase]  (cytosol)
   Genes: ecas:ECBG_00767 or ega:AL523_14655

95. B-Ketoacyl Synthetase (Palmitate, N-C16:0)
   14 NADPH + Acetyl-CoA + 20 H+ + 7 Malonyl-CoA => 6 H2O + 14 NADP + 8 CoA + 7 CO2 + Palmitate  (cytosol)

96. Acetyl-Coa:Malonyl-Coa C-Acetyltransferase (Decarboxylating), EC 2.3.1.194
   Acetyl-CoA + H+ + Malonyl-CoA => CoA + CO2 + Acetoacetyl-CoA  (cytosol)

97. biotin carboxylase, EC 6.3.4.14
   ATP + H2CO3 + Holo-[carboxylase] <=> ADP + Phosphate + H+ + Carboxybiotin-carboxyl-carrier protein  (cytosol)
   Genes: ecas:ECBG_00766

Genes: mro:MROS_1678, metg:HT051_00430, roc:HF520_02550, ega:AL523_14825, cdj:BFC22_03470, btf:YBT020_15410, got:AXE85_03085, stc:str2006, ssr:SALIVB_1124, ecas:ECBG_01857, rhj:HZY79_12550, lew:DAI21_21145, salh:HMF8227_02526, bsan:CHH28_07175, vha:VIBHAR_06170, sks:FCN78_13890, tpi:TREPR_0229, ecas:ECBG_00809, ega:AL523_13295, ecas:ECBG_02162, clt:CM240_1282, gur:Gura_3828, ksc:CD178_02331, pmob:HG718_01310, fer:FNB15_04195, bsym:CIT39_26695, ega:AL523_05450, ega:AL523_04580, sof:NCTC11214_02786, ecas:ECBG_00181, ecas:ECBG_02607, ega:AL523_09740, ecas:ECBG_00180, ess:ATZ33_11005, ecas:ECBG_02450, ecas:ECBG_01291, ecas:ECBG_01302, ecas:ECBG_00555, ecas:ECBG_01207, ecas:ECBG_04215, ega:AL523_05815, ega:AL523_15490, ega:AL523_09065, ecas:ECBG_00383, ega:AL523_04000, ega:AL523_14975, ecas:ECBG_00699, ecas:ECBG_00450, fbt:D770_25305, lagg:B0E33_10030, vei:Veis_0353, ecas:ECBG_02729, rpc:RPC_0660, git:C6V83_07625, alus:STSP2_02529, grc:GI584_08315, fmg:HYN48_03960, lrs:PX52LOC_03356, nap:C3L23_05350, metm:MSMTP_1866, mhor:MSHOH_2111, caby:Cabys_1654, mgm:Mmc1_2943, cpaf:C6V80_04745, eaa:I862_02625, pmat:BBI11_16070, jeo:JMA_34540, ren:EF513_01335, oan:Oant_3654, brw:GOP56_08965, kst:KSMBR1_1896, dea:FPZ08_05850, cyj:Cyan7822_4020, ecas:ECBG_02161, glj:GKIL_2589, halr:EFA46_003105, wcf:C6P13_01840, gor:KTR9_4584, sgr:SGR_508, sqz:FQU76_28670, ega:AL523_03940, ega:AL523_11580, noa:BKM31_32915, now:GBF35_11770, ecas:ECBG_01478, efl:EF62_1657, ecas:ECBG_01827, ega:AL523_05965, ecas:ECBG_01826, ecas:ECBG_03039, ecas:ECBG_03041, ecas:ECBG_03040, ega:AL523_02160, ecas:ECBG_00382, ecas:ECBG_00592, hhy:Halhy_4875, ega:AL523_01690, dat:HRM2_10850, apoc:APORC_0278, pdh:B9T62_09705, sesp:BN6_69790, ega:AL523_07460, psf:PSE_3210, ecas:ECBG_02159, ecas:ECBG_02158, lai:LAC30SC_04890, ega:AL523_10300, jda:BW727_100661, naz:Aazo_4294, bcoh:BC6307_09560, ega:AL523_10515, ecas:ECBG_01452, ecas:ECBG_02853, ecas:ECBG_02256, ega:AL523_04180, mmw:Mmwyl1_0493, rsa:RSal33209_0845, ecas:ECBG_01578, ecas:ECBG_00456, ecas:ECBG_00361, ega:AL523_14730, ega:AL523_06320, ecas:ECBG_01373, bpe:BP0777, reh:H16_B1699, nzo:SAMEA4504057_0298, csb:CLSA_c33590, ecas:ECBG_00767, ega:AL523_14655, ega:AL523_00455, ecas:ECBG_00766, alf:CFBP5473_24040, phm:PSMK_10410, ega:AL523_08700, ega:AL523_07155, rlt:Rleg2_4781, ecas:ECBG_00844, ega:AL523_13815, ecas:ECBG_02998, lje:BUE77_07795, ecas:ECBG_00409, ecas:ECBG_01055, ega:AL523_15520, noh:G5V57_16060, ega:AL523_11285